One subsystem of SRR9220238.asm1 (Gibbons-Lab/2021_microbiome_course_data), a genome-scale metabolic model of an organism or community that the file does not name: 6 reactions.
The model file names no subsystems; reactions are grouped by the subsystem or pathway that their identifiers have in BiGG, VMH, KEGG or MetaCyc, so a group may be only a fragment of its pathway.

- Acetamide [extracellular space] => Acetamide [cytosol]. Acetamide transport, extracellular, no gene assigned.
- Biotin [cytosol] <=> Biotin [extracellular space]. Release of biotin across the basolatral membrane, no gene assigned.
- 4,5-dihydroxy-2,3-pentanedione [cytosol] => 4,5-dihydroxy-2,3-pentanedione [extracellular space]. DHPt, no gene assigned.
- Isobutanol [cytosol] => Isobutanol [extracellular space]. IBTOLt, no gene assigned.
- (R)-Pantothenate [extracellular space] <=> (R)-Pantothenate [cytosol]. Transport of (R)-Pantothenate, no gene assigned.
- Thiamin [extracellular space] <=> Thiamin [cytosol]. Thiamine transprot (passive - red blood cell), no gene assigned.

Subsystem: Transport of unknown mechanism